Glycine, serine, alanine, and threonine metabolism in Escherichia coli 3 4870
Subsystem of AGORA2 Escherichia coli 3 4870, a genome-scale metabolic model of Escherichia coli 3 4870, version 2.01. It holds 21 reactions and 32 genes.

1. aspartate kinase, irreversible (ASPKi)
   L-aspartate + ATP → 4-Phospho-L-aspartate + ADP  (cytosol)
   Genes: 1005450.3.141.peg or 1005450.3.4951.peg or 1005450.3.5035.peg

2. aspartate-semialdehyde dehydrogenase (ASAD), EC 1.2.1.11
   L-Aspartate 4-semialdehyde + NADP+ + phosphate ⇌ 4-Phospho-L-aspartate + H+ + NADPH  (cytosol)
   Genes: 1005450.3.4289_2.peg

3. choline dehydrogenase (CHOLD), EC 1.1.1.-, 1.1.1.1
   Choline + NAD+ → betaine aldehyde + H+ + NADH  (cytosol)
   Genes: BC29_RS22160 or (BC29_RS14655 or BC29_RS22070 or BC29_RS00335 or BC29_RS16120 or BC29_RS03885)

4. betaine-aldehyde dehydrogenase (BETALDHx), EC 1.2.1.8
   betaine aldehyde + H2O + NAD+ → glycine betaine + 2 H+ + NADH  (cytosol)
   Genes: BC29_RS22155

5. betaine-aldehyde dehydrogenase (BETALDHy), EC 1.2.1.8
   betaine aldehyde + H2O + NADP+ → glycine betaine + 2 H+ + NADPH  (cytosol)
   Genes: BC29_RS22155

6. homoserine dehydrogenase (NADH) (HSDx), EC 1.1.1.3
   L-homoserine + NAD+ ⇌ L-Aspartate 4-semialdehyde + H+ + NADH  (cytosol)
   Genes: 1005450.3.141_1.peg or 1005450.3.4951_1.peg

7. homoserine dehydrogenase (NADPH) (HSDy), EC 1.1.1.3
   L-homoserine + NADP+ ⇌ L-Aspartate 4-semialdehyde + H+ + NADPH  (cytosol)
   Genes: 1005450.3.141.peg or 1005450.3.4951.peg

8. homoserine kinase (HSK), EC 2.7.1.39
   ATP + L-homoserine → ADP + H+ + O-phosphonato-L-homoserine(2-)  (cytosol)
   Genes: 1005450.3.142_6.peg

9. Threonine Synthase (THRS), EC 4.2.3.1
   H2O + O-phosphonato-L-homoserine(2-) → phosphate + L-threonine  (cytosol)
   Genes: 1005450.3.143.peg

10. Threonine aldolase (THRAi)
   L-threonine → Acetaldehyde + Glycine  (cytosol)
   Genes: 1005450.3.1134.peg

11. glycine-cleavage complex (GCCa), EC 1.4.4.2
   Glycine + H+ + Lipoylprotein → S-Aminomethyldihydrolipoylprotein + CO2  (cytosol)
   Genes: BC29_RS07235

12. glycine cleavage complex (GCCb), EC 2.1.2.10
   S-Aminomethyldihydrolipoylprotein + 5,6,7,8-Tetrahydrofolate → Dihydrolipolprotein + 5,10-Methylenetetrahydrofolate + Ammonium  (cytosol)
   Genes: (BC29_RS07230 and BC29_RS07225) or (BC29_RS08980 or WP_001028610.1)

13. glycine-cleavage complex (GCCc), EC 1.8.1.4
   Dihydrolipolprotein + NAD+ → H+ + Lipoylprotein + NADH  (cytosol)
   Genes: BC29_RS23230 or (BC29_RS07230 and BC29_RS07235) or (BC29_RS07230 and unknown genes

14. Glycine Hydroxymethyltransferase, Reversible (GHMT2r), EC 2.1.2.1
   L-serine + 5,6,7,8-Tetrahydrofolate ⇌ Glycine + H2O + 5,10-Methylenetetrahydrofolate  (cytosol)
   Genes: 1005450.3.3424.peg

15. glycine C-acetyltransferase (GLYAT), EC 2.3.1.29
   Acetyl-CoA + Glycine ⇌ L-2-amino-3-oxobutanoic acid + CoA  (cytosol)
   Genes: 1005450.3.4533_4.peg

16. L-threonine dehydrogenase (THRD), EC 1.1.1.103
   NAD+ + L-threonine → L-2-amino-3-oxobutanoic acid + H+ + NADH  (cytosol)
   Genes: 1005450.3.4532.peg

17. L-Threonine Deaminase (THRD_L), EC 4.3.1.19
   L-threonine → 2-Oxobutanoate + Ammonium  (cytosol)
   Genes: 1005450.3.3991_2.peg or 1005450.3.4773_3.peg

18. O-carbamoyl-L-serine ammonia-lyase (decarboxylating; pyruvate-forming) (OCSERAL)
   H2O + H+ + O-Carbamoyl-L-serine ⇌ CO2 + 2 Ammonium + Pyruvate  (cytosol)
   Genes: WP_000626399.1

19. Phosphoserine Transaminase (PSERT), EC 2.6.1.52
   3-phosphonatooxypyruvate(3-) + L-glutamate → 2-Oxoglutarate + O-Phospho-L-serine  (cytosol)
   Genes: 1005450.3.1171_2.peg

20. Phosphoserine Phosphatase (L-Serine) (PSP_L), EC 3.1.3.3
   H2O + O-Phospho-L-serine → phosphate + L-serine  (cytosol)
   Genes: 1005450.3.124_4.peg

21. d_Serine deaminase (SERD_D), EC 4.3.1.18
   D-serine → Ammonium + Pyruvate  (cytosol)
   Genes: BC29_RS09565 or WP_000426437.1